# Cyanoamino acid metabolism - Corynebacterium pseudotuberculosis I19
KEGG pathway cpx00460
Organism: Corynebacterium pseudotuberculosis I19 (Prokaryotes > Bacteria > Actinomycetota > Corynebacterium)
The steps and any description are KEGG's general ones. This genome's genes are matched to them by orthology.
Class: Metabolism > Metabolism of other amino acids

## Reactions
  L-Asparagine => L-Aspartate. L-Asparagine + H2O <=> L-Aspartate + Ammonia (R00485, EC 3.5.1.1). Catalysed by L-asparaginase: CPI19_01875, CPI19_04545.
  Glycine <=> L-Serine. 5,10-Methylenetetrahydrofolate + Glycine + H2O <=> Tetrahydrofolate + L-Serine (R00945, EC 2.1.2.1). Catalysed by glycine hydroxymethyltransferase: CPI19_07860.
